# Galactose metabolism - Bradyrhizobium japonicum USDA 6
KEGG pathway bju00052
Organism: Bradyrhizobium japonicum USDA 6 (Prokaryotes > Bacteria > Alphaproteobacteria > Bradyrhizobium)
Projected from a reference pathway through KEGG orthologs, so not all of it need apply to this organism.
Only part of this genome's gene assignments is listed here.
Class: Metabolism > Carbohydrate metabolism

Reactions:
  D-Galactonate => 2-Dehydro-3-deoxy-D-galactonate. D-Galactonate <=> 2-Dehydro-3-deoxy-D-galactonate + H2O (R03033, EC 4.2.1.6). Catalysed by galactonate dehydratase: BJ6T_45060.
  D-Tagatose 6-phosphate <=> D-Tagatose 1,6-bisphosphate. D-Tagatose 6-phosphate + ATP <=> D-Tagatose 1,6-bisphosphate + ADP (R03236, EC 2.7.1.11). Catalysed by ATP-dependent phosphofructokinase / diphosphate-dependent phosphofructokinase: BJ6T_69150.
  alpha-D-Glucose <=> alpha-D-Glucose 6-phosphate. ATP + alpha-D-Glucose <=> ADP + alpha-D-Glucose 6-phosphate (R01786, EC 2.7.1.2). Catalysed by glucokinase: BJ6T_51340.
  Sucrose => D-Glucose + D-Fructose. Sucrose + H2O <=> D-Fructose + D-Glucose (R00801, EC 3.2.1.20). Catalysed by alpha-glucosidase: BJ6T_09140.
  D-Glucose 1-phosphate <=> UDP-glucose. UTP + D-Glucose 1-phosphate <=> Diphosphate + UDP-glucose (R00289, EC 2.7.7.9). Catalysed by UTP--glucose-1-phosphate uridylyltransferase: BJ6T_83460.
  D-Glucose 1-phosphate <=> alpha-D-Glucose 6-phosphate (R00959, EC 5.4.2.2). Catalysed by phosphoglucomutase: BJ6T_74470; phosphomannomutase / phosphoglucomutase: BJ6T_11890.

Modules complete in this genome:
  Galactonate degradation, De Ley-Doudoroff pathway, galactonate => glycerate-3P (M00552)
